Fatty acid metabolism in an organism or community that the file does not name
Subsystem of Model Exported from COBRA Toolbox (emilpaulitz/PCM), a genome-scale metabolic model of an organism or community that the file does not name. It holds 4 reactions and 27 genes.

- 2 [FA0705] CoA 2:0 [Acetyl coenzyme A] + 4 H+, proton ⇌ Coenzyme A + Acetoacetyl-CoA in the chloroplast. acetyl-CoA:acetyl-CoA C-acetyltransferase (EC 2.3.1.16, 2.3.1.9), encoded by lcl_CM022215.1_prot_KAF7005883.1_580 or lcl_CM022216.1_prot_KAF7013196.1_414 or lcl_CM022223.1_prot_KAF7058388.1_2115 or lcl_CM022224.1_prot_KAF7065016.1_2199 or lcl_CM022224.1_prot_KAF7065017.1_2198. Evidence and GPR from Uniprot or BRENDA
- Nicotinamide adenine dinucleotide phosphate - reduced + H+, proton + 3-Oxostearoyl-CoA → Nicotinamide adenine dinucleotide phosphate + 3-Hydroxyoctadecanoyl-CoA in the chloroplast. 3-hydroxyoctadecanoyl-CoA:NADP+ oxidoreductase (EC 1.1.1.330), encoded by lcl_CM022215.1_prot_KAF7008903.1_3689 or lcl_CM022216.1_prot_KAF7016208.1_3540 or lcl_CM022216.1_prot_KAF7016209.1_3539. Evidence and GPR from Uniprot or BRENDA
- [FA0705] CoA 3:1;O2 [Malonyl-Coenzyme A] + holo-[acyl-carrier-protein] ⇌ Coenzyme A + Malonyl-acyl-carrier-protein in the chloroplast. malonyl-CoA:[acyl-carrier-protein] S-malonyltransferase (EC 2.3.1.39, 2.3.1.85, 2.3.1.86, 2.3.1.-), encoded by lcl_CM022220.1_prot_KAF7042299.1_1399 or lcl_CM022221.1_prot_KAF7049324.1_2490 or lcl_CM022222.1_prot_KAF7054208.1_2513.
- H+, proton + Malonyl-acyl-carrier-protein + Acetyl-[acyl-carrier protein] ⇌ CO2, carbon dioxide + holo-[acyl-carrier-protein] + [FA0706] 4:0-acp [Acetoacetyl-(acyl-carrier-protein)] in the chloroplast. Acyl-[acyl-carrier-protein]:malonyl-[acyl-carrier-protein] C-acyltransferase (decarboxylating) (EC 2.3.1.41), encoded by CFC21_015682 or CFC21_015683 or CFC21_017505 or CFC21_022101 or CFC21_023914 or CFC21_028363 or CFC21_028364 or CFC21_030230 or CFC21_096605 or CFC21_101604 or CFC21_101609 or CFC21_108018 or lcl_CM022229.1_prot_KAF7094284.1_1890 or lcl_CM022230.1_prot_KAF7100045.1_799 or lcl_CM022230.1_prot_KAF7100051.1_805 or lcl_CM022231.1_prot_KAF7107387.1_1936.

Genes: lcl_CM022220.1_prot_KAF7042299.1_1399, lcl_CM022221.1_prot_KAF7049324.1_2490, lcl_CM022222.1_prot_KAF7054208.1_2513, CFC21_015682, CFC21_015683, CFC21_017505, CFC21_022101, CFC21_023914, CFC21_028363, CFC21_028364, CFC21_030230, CFC21_096605, CFC21_101604, CFC21_101609, CFC21_108018, lcl_CM022229.1_prot_KAF7094284.1_1890, lcl_CM022230.1_prot_KAF7100045.1_799, lcl_CM022230.1_prot_KAF7100051.1_805, lcl_CM022231.1_prot_KAF7107387.1_1936, lcl_CM022215.1_prot_KAF7005883.1_580, lcl_CM022216.1_prot_KAF7013196.1_414, lcl_CM022223.1_prot_KAF7058388.1_2115, lcl_CM022224.1_prot_KAF7065016.1_2199, lcl_CM022224.1_prot_KAF7065017.1_2198, lcl_CM022215.1_prot_KAF7008903.1_3689, lcl_CM022216.1_prot_KAF7016208.1_3540, lcl_CM022216.1_prot_KAF7016209.1_3539